Transport in Saccharomyces cerevisiae S288C (part 10 of 37)
Subsystem of ecYeast9-isozyme (HanhanXioyoge/ECOMAP), a genome-scale metabolic model of Saccharomyces cerevisiae S288C. It holds 5314 reactions and 664 genes.
The model file names no subsystems; reactions are grouped by the subsystem or pathway that their identifiers have in BiGG, VMH, KEGG or MetaCyc, so a group may be only a fragment of its pathway.

- H2O [vacuolar membrane] + phosphatidate (1-18:0, 2-16:1) [vacuolar membrane] + 0.0963013 prot_pool [cytoplasm] => phosphate [vacuolar membrane] + diglyceride (1-18:0, 2-16:1) [vacuolar membrane] + 2 H+ [vacuolar membrane]. PA phosphatase (1-18:0, 2-16:1), vacuolar membrane (EC 3.1.3.4, 3.1.3.81), encoded by DPP1.
- phosphatidate (1-18:0, 2-16:1) [vacuolar membrane] => phosphatidate (1-18:0, 2-16:1) [endoplasmic reticulum membrane]. phosphatidate (1-18:0, 2-16:1) transport, ER membrane-vacuolar membrane (reversible), no gene assigned.
- phosphatidate (1-18:0, 2-16:1) [endoplasmic reticulum membrane] => phosphatidate (1-18:0, 2-16:1) [cell envelope]. phosphatidate (1-18:0, 2-16:1) transport, cell envelope-ER membrane (reversible), no gene assigned.
- phosphatidate (1-18:0, 2-16:1) [cell envelope] => phosphatidate (1-18:0, 2-16:1) [endoplasmic reticulum membrane]. phosphatidate (1-18:0, 2-16:1) transport, cell envelope-ER membrane, no gene assigned.
- phosphatidate (1-18:0, 2-16:1) [endoplasmic reticulum membrane] => 0.67494 phosphatidate backbone [endoplasmic reticulum membrane] + 0.254413 C16:1 chain [cytoplasm] + 0.284483 C18:0 chain [cytoplasm]. phosphatidate (1-18:0, 2-16:1) [endoplasmic reticulum membrane] SLIME rxn, no gene assigned.
- H+ [endoplasmic reticulum membrane] + phosphatidate (1-16:0, 2-18:1) [endoplasmic reticulum membrane] + CTP [endoplasmic reticulum membrane] + 1.61382 prot_pool [cytoplasm] => diphosphate [endoplasmic reticulum membrane] + CDP-diacylglycerol (1-16:0, 2-18:1) [endoplasmic reticulum membrane]. CDP-diacylglycerol synthase (1-16:0, 2-18:1), ER membrane (EC 2.7.7.41), encoded by CDS1.
- diphosphate [endoplasmic reticulum membrane] + CDP-diacylglycerol (1-16:0, 2-18:1) [endoplasmic reticulum membrane] + 1.61382 prot_pool [cytoplasm] => H+ [endoplasmic reticulum membrane] + phosphatidate (1-16:0, 2-18:1) [endoplasmic reticulum membrane] + CTP [endoplasmic reticulum membrane]. CDP-diacylglycerol synthase (1-16:0, 2-18:1), ER membrane (reversible) (EC 2.7.7.41), encoded by CDS1.
- phosphatidate (1-16:0, 2-18:1) [endoplasmic reticulum membrane] => phosphatidate (1-16:0, 2-18:1) [lipid particle]. phosphatidate (1-16:0, 2-18:1) transport, lipid particle-ER membrane (reversible), no gene assigned.
- phosphatidate (1-16:0, 2-18:1) [lipid particle] => phosphatidate (1-16:0, 2-18:1) [endoplasmic reticulum membrane]. phosphatidate (1-16:0, 2-18:1) transport, lipid particle-ER membrane, no gene assigned.
- phosphatidate (1-16:0, 2-18:1) [endoplasmic reticulum membrane] => phosphatidate (1-16:0, 2-18:1) [mitochondrial membrane]. phosphatidate (1-16:0, 2-18:1) transport, ER membrane-mitochondrial membrane, no gene assigned.
- phosphatidate (1-16:0, 2-18:1) [mitochondrial membrane] => phosphatidate (1-16:0, 2-18:1) [endoplasmic reticulum membrane]. phosphatidate (1-16:0, 2-18:1) transport, ER membrane-mitochondrial membrane (reversible), no gene assigned.
- phosphatidate (1-16:0, 2-18:1) [endoplasmic reticulum membrane] => phosphatidate (1-16:0, 2-18:1) [Golgi membrane]. phosphatidate (1-16:0, 2-18:1) transport, ER membrane-Golgi membrane, no gene assigned.
- H2O [Golgi membrane] + phosphatidate (1-16:0, 2-18:1) [Golgi membrane] + 0.758113 prot_pool [cytoplasm] => phosphate [Golgi membrane] + diglyceride (1-16:0, 2-18:1) [Golgi membrane] + 2 H+ [Golgi membrane]. PA phosphatase (1-16:0, 2-18:1), Golgi membrane (EC 3.1.3.-, 3.1.3.4), encoded by LPP1.
- diglyceride (1-16:0, 2-18:1) [Golgi membrane] => diglyceride (1-16:0, 2-18:1) [endoplasmic reticulum membrane]. diglyceride (1-16:0, 2-18:1) transport, ER membrane-Golgi membrane (reversible), no gene assigned.
- diglyceride (1-16:0, 2-18:1) [endoplasmic reticulum membrane] + phosphatidylcholine (1-16:0, 2-16:1) [endoplasmic reticulum membrane] + 6048.08 prot_pool [cytoplasm] => triglyceride (1-16:0, 2-18:1, 3-16:1) [endoplasmic reticulum membrane] + 1-acylglycerophosphocholine (16:0) [endoplasmic reticulum membrane]. PC (1-16:0, 2-16:1) diacylglycerol (1-16:0, 2-18:1) acyltransferase, ER membrane (EC 2.3.1.158), encoded by LRO1.
- 1-acylglycerophosphocholine (16:0) [endoplasmic reticulum membrane] => 1-acylglycerophosphocholine (16:0) [lipid particle]. 1-acylglycerophosphocholine (16:0) transport, ER membrane-lipid particle, no gene assigned.
- 1-acylglycerophosphocholine (16:0) [lipid particle] => 1-acylglycerophosphocholine (16:0) [endoplasmic reticulum membrane]. 1-acylglycerophosphocholine (16:0) transport, ER membrane-lipid particle (reversible), no gene assigned.
- diglyceride (1-16:0, 2-18:1) [endoplasmic reticulum membrane] + phosphatidylcholine (1-16:1, 2-16:1) [endoplasmic reticulum membrane] + 6048.08 prot_pool [cytoplasm] => triglyceride (1-16:0, 2-18:1, 3-16:1) [endoplasmic reticulum membrane] + 1-acylglycerophosphocholine (16:1) [endoplasmic reticulum membrane]. PC (1-16:1, 2-16:1) diacylglycerol (1-16:0, 2-18:1) acyltransferase, ER membrane (EC 2.3.1.158), encoded by LRO1.
- diglyceride (1-16:0, 2-18:1) [endoplasmic reticulum membrane] + phosphatidylcholine (1-18:0, 2-16:1) [endoplasmic reticulum membrane] + 6048.08 prot_pool [cytoplasm] => triglyceride (1-16:0, 2-18:1, 3-16:1) [endoplasmic reticulum membrane] + 1-acylglycerophosphocholine (18:0) [endoplasmic reticulum membrane]. PC (1-18:0, 2-16:1) diacylglycerol (1-16:0, 2-18:1) acyltransferase, ER membrane (EC 2.3.1.158), encoded by LRO1.
- 1-acylglycerophosphocholine (18:0) [endoplasmic reticulum membrane] => 1-acylglycerophosphocholine (18:0) [lipid particle]. 1-acylglycerophosphocholine (18:0) transport, ER membrane-lipid particle, no gene assigned.
- 1-acylglycerophosphocholine (18:0) [lipid particle] => 1-acylglycerophosphocholine (18:0) [endoplasmic reticulum membrane]. 1-acylglycerophosphocholine (18:0) transport, ER membrane-lipid particle (reversible), no gene assigned.
- diglyceride (1-16:0, 2-18:1) [endoplasmic reticulum membrane] + phosphatidylcholine (1-18:1, 2-16:1) [endoplasmic reticulum membrane] + 6048.08 prot_pool [cytoplasm] => triglyceride (1-16:0, 2-18:1, 3-16:1) [endoplasmic reticulum membrane] + 1-acylglycerophosphocholine (18:1) [endoplasmic reticulum membrane]. PC (1-18:1, 2-16:1) diacylglycerol (1-16:0, 2-18:1) acyltransferase, ER membrane (EC 2.3.1.158), encoded by LRO1.
- H2O [endoplasmic reticulum membrane] + 1-acylglycerophosphocholine (18:1) [endoplasmic reticulum membrane] + 0.0489697 prot_pool [cytoplasm] => H+ [endoplasmic reticulum membrane] + oleate [endoplasmic reticulum membrane] + sn-glycero-3-phosphocholine [endoplasmic reticulum membrane]. LPC phospholipase B (18:1), ER membrane (EC 3.1.1.5), encoded by NTE1.
- 1-acylglycerophosphocholine (18:1) [endoplasmic reticulum membrane] => 1-acylglycerophosphocholine (18:1) [lipid particle]. 1-acylglycerophosphocholine (18:1) transport, ER membrane-lipid particle, no gene assigned.
- 1-acylglycerophosphocholine (18:1) [lipid particle] => 1-acylglycerophosphocholine (18:1) [endoplasmic reticulum membrane]. 1-acylglycerophosphocholine (18:1) transport, ER membrane-lipid particle (reversible), no gene assigned.
- diglyceride (1-16:0, 2-18:1) [endoplasmic reticulum membrane] + phosphatidylcholine (1-16:0, 2-18:1) [endoplasmic reticulum membrane] + 6048.08 prot_pool [cytoplasm] => triglyceride (1-16:0, 2-18:1, 3-18:1) [endoplasmic reticulum membrane] + 1-acylglycerophosphocholine (16:0) [endoplasmic reticulum membrane]. PC (1-16:0, 2-18:1) diacylglycerol (1-16:0, 2-18:1) acyltransferase, ER membrane (EC 2.3.1.158), encoded by LRO1.
- diglyceride (1-16:0, 2-18:1) [endoplasmic reticulum membrane] + phosphatidylcholine (1-16:1, 2-18:1) [endoplasmic reticulum membrane] + 6048.08 prot_pool [cytoplasm] => triglyceride (1-16:0, 2-18:1, 3-18:1) [endoplasmic reticulum membrane] + 1-acylglycerophosphocholine (16:1) [endoplasmic reticulum membrane]. PC (1-16:1, 2-18:1) diacylglycerol (1-16:0, 2-18:1) acyltransferase, ER membrane (EC 2.3.1.158), encoded by LRO1.
- diglyceride (1-16:0, 2-18:1) [endoplasmic reticulum membrane] + phosphatidylcholine (1-18:0, 2-18:1) [endoplasmic reticulum membrane] + 6048.08 prot_pool [cytoplasm] => triglyceride (1-16:0, 2-18:1, 3-18:1) [endoplasmic reticulum membrane] + 1-acylglycerophosphocholine (18:0) [endoplasmic reticulum membrane]. PC (1-18:0, 2-18:1) diacylglycerol (1-16:0, 2-18:1) acyltransferase, ER membrane (EC 2.3.1.158), encoded by LRO1.
- diglyceride (1-16:0, 2-18:1) [endoplasmic reticulum membrane] + phosphatidylcholine (1-18:1, 2-18:1) [endoplasmic reticulum membrane] + 6048.08 prot_pool [cytoplasm] => triglyceride (1-16:0, 2-18:1, 3-18:1) [endoplasmic reticulum membrane] + 1-acylglycerophosphocholine (18:1) [endoplasmic reticulum membrane]. PC (1-18:1, 2-18:1) diacylglycerol (1-16:0, 2-18:1) acyltransferase, ER membrane (EC 2.3.1.158), encoded by LRO1.
- diglyceride (1-16:0, 2-18:1) [endoplasmic reticulum membrane] => diglyceride (1-16:0, 2-18:1) [cytoplasm]. diglyceride (1-16:0, 2-18:1) transport, cytoplasm-ER membrane (reversible), no gene assigned.
- diglyceride (1-16:0, 2-18:1) [cytoplasm] => diglyceride (1-16:0, 2-18:1) [lipid particle]. diglyceride (1-16:0, 2-18:1) transport, cytoplasm-lipid particle, no gene assigned.
- diglyceride (1-16:0, 2-18:1) [cytoplasm] => diglyceride (1-16:0, 2-18:1) [nucleus]. diglyceride (1-16:0, 2-18:1) transport, nucleus-cytoplasm (reversible), no gene assigned.
- diglyceride (1-16:0, 2-18:1) [nucleus] => diglyceride (1-16:0, 2-18:1) [cytoplasm]. diglyceride (1-16:0, 2-18:1) transport, nucleus-cytoplasm, no gene assigned.
- diglyceride (1-16:0, 2-18:1) [cytoplasm] => diglyceride (1-16:0, 2-18:1) [mitochondrial membrane]. diglyceride (1-16:0, 2-18:1) transport, mitochondrial membrane-cytoplasm (reversible), no gene assigned.
- diglyceride (1-16:0, 2-18:1) [mitochondrial membrane] => diglyceride (1-16:0, 2-18:1) [cytoplasm]. diglyceride (1-16:0, 2-18:1) transport, mitochondrial membrane-cytoplasm, no gene assigned.
- diglyceride (1-16:0, 2-18:1) [endoplasmic reticulum membrane] => diglyceride (1-16:0, 2-18:1) [Golgi membrane]. diglyceride (1-16:0, 2-18:1) transport, ER membrane-Golgi membrane, no gene assigned.
- diglyceride (1-16:0, 2-18:1) [endoplasmic reticulum membrane] => 0.59496 diglyceride backbone [endoplasmic reticulum membrane] + 0.256429 C16:0 chain [cytoplasm] + 0.282467 C18:1 chain [cytoplasm]. diglyceride (1-16:0, 2-18:1) [endoplasmic reticulum membrane] SLIME rxn, no gene assigned.
- phosphatidate (1-16:0, 2-18:1) [Golgi membrane] => phosphatidate (1-16:0, 2-18:1) [endoplasmic reticulum membrane]. phosphatidate (1-16:0, 2-18:1) transport, ER membrane-Golgi membrane (reversible), no gene assigned.
- phosphatidate (1-16:0, 2-18:1) [endoplasmic reticulum membrane] => phosphatidate (1-16:0, 2-18:1) [vacuolar membrane]. phosphatidate (1-16:0, 2-18:1) transport, ER membrane-vacuolar membrane, no gene assigned.
- H2O [vacuolar membrane] + phosphatidate (1-16:0, 2-18:1) [vacuolar membrane] + 0.0963013 prot_pool [cytoplasm] => phosphate [vacuolar membrane] + diglyceride (1-16:0, 2-18:1) [vacuolar membrane] + 2 H+ [vacuolar membrane]. PA phosphatase (1-16:0, 2-18:1), vacuolar membrane (EC 3.1.3.4, 3.1.3.81), encoded by DPP1.
- phosphatidate (1-16:0, 2-18:1) [vacuolar membrane] => phosphatidate (1-16:0, 2-18:1) [endoplasmic reticulum membrane]. phosphatidate (1-16:0, 2-18:1) transport, ER membrane-vacuolar membrane (reversible), no gene assigned.
- phosphatidate (1-16:0, 2-18:1) [endoplasmic reticulum membrane] => phosphatidate (1-16:0, 2-18:1) [cell envelope]. phosphatidate (1-16:0, 2-18:1) transport, cell envelope-ER membrane (reversible), no gene assigned.
- phosphatidate (1-16:0, 2-18:1) [cell envelope] => phosphatidate (1-16:0, 2-18:1) [endoplasmic reticulum membrane]. phosphatidate (1-16:0, 2-18:1) transport, cell envelope-ER membrane, no gene assigned.
- phosphatidate (1-16:0, 2-18:1) [endoplasmic reticulum membrane] => 0.67494 phosphatidate backbone [endoplasmic reticulum membrane] + 0.256429 C16:0 chain [cytoplasm] + 0.282467 C18:1 chain [cytoplasm]. phosphatidate (1-16:0, 2-18:1) [endoplasmic reticulum membrane] SLIME rxn, no gene assigned.
- H+ [endoplasmic reticulum membrane] + phosphatidate (1-18:0, 2-18:1) [endoplasmic reticulum membrane] + CTP [endoplasmic reticulum membrane] + 1.61382 prot_pool [cytoplasm] => diphosphate [endoplasmic reticulum membrane] + CDP-diacylglycerol (1-18:0, 2-18:1) [endoplasmic reticulum membrane]. CDP-diacylglycerol synthase (1-18:0, 2-18:1), ER membrane (EC 2.7.7.41), encoded by CDS1.
- diphosphate [endoplasmic reticulum membrane] + CDP-diacylglycerol (1-18:0, 2-18:1) [endoplasmic reticulum membrane] + 1.61382 prot_pool [cytoplasm] => H+ [endoplasmic reticulum membrane] + phosphatidate (1-18:0, 2-18:1) [endoplasmic reticulum membrane] + CTP [endoplasmic reticulum membrane]. CDP-diacylglycerol synthase (1-18:0, 2-18:1), ER membrane (reversible) (EC 2.7.7.41), encoded by CDS1.
- phosphatidate (1-18:0, 2-18:1) [endoplasmic reticulum membrane] => phosphatidate (1-18:0, 2-18:1) [lipid particle]. phosphatidate (1-18:0, 2-18:1) transport, lipid particle-ER membrane (reversible), no gene assigned.
- phosphatidate (1-18:0, 2-18:1) [lipid particle] => phosphatidate (1-18:0, 2-18:1) [endoplasmic reticulum membrane]. phosphatidate (1-18:0, 2-18:1) transport, lipid particle-ER membrane, no gene assigned.
- phosphatidate (1-18:0, 2-18:1) [endoplasmic reticulum membrane] => phosphatidate (1-18:0, 2-18:1) [Golgi membrane]. phosphatidate (1-18:0, 2-18:1) transport, ER membrane-Golgi membrane, no gene assigned.
- H2O [Golgi membrane] + phosphatidate (1-18:0, 2-18:1) [Golgi membrane] + 0.758113 prot_pool [cytoplasm] => phosphate [Golgi membrane] + diglyceride (1-18:0, 2-18:1) [Golgi membrane] + 2 H+ [Golgi membrane]. PA phosphatase (1-18:0, 2-18:1), Golgi membrane (EC 3.1.3.-, 3.1.3.4), encoded by LPP1.
- diglyceride (1-18:0, 2-18:1) [Golgi membrane] => diglyceride (1-18:0, 2-18:1) [endoplasmic reticulum membrane]. diglyceride (1-18:0, 2-18:1) transport, ER membrane-Golgi membrane (reversible), no gene assigned.
- diglyceride (1-18:0, 2-18:1) [endoplasmic reticulum membrane] + phosphatidylcholine (1-16:1, 2-16:1) [endoplasmic reticulum membrane] + 6048.08 prot_pool [cytoplasm] => triglyceride (1-18:0, 2-18:1, 3-16:1) [endoplasmic reticulum membrane] + 1-acylglycerophosphocholine (16:1) [endoplasmic reticulum membrane]. PC (1-16:1, 2-16:1) diacylglycerol (1-18:0, 2-18:1) acyltransferase, ER membrane (EC 2.3.1.158), encoded by LRO1.
- diglyceride (1-18:0, 2-18:1) [endoplasmic reticulum membrane] + phosphatidylcholine (1-18:0, 2-16:1) [endoplasmic reticulum membrane] + 6048.08 prot_pool [cytoplasm] => triglyceride (1-18:0, 2-18:1, 3-16:1) [endoplasmic reticulum membrane] + 1-acylglycerophosphocholine (18:0) [endoplasmic reticulum membrane]. PC (1-18:0, 2-16:1) diacylglycerol (1-18:0, 2-18:1) acyltransferase, ER membrane (EC 2.3.1.158), encoded by LRO1.
- diglyceride (1-18:0, 2-18:1) [endoplasmic reticulum membrane] + phosphatidylcholine (1-18:1, 2-16:1) [endoplasmic reticulum membrane] + 6048.08 prot_pool [cytoplasm] => triglyceride (1-18:0, 2-18:1, 3-16:1) [endoplasmic reticulum membrane] + 1-acylglycerophosphocholine (18:1) [endoplasmic reticulum membrane]. PC (1-18:1, 2-16:1) diacylglycerol (1-18:0, 2-18:1) acyltransferase, ER membrane (EC 2.3.1.158), encoded by LRO1.
- diglyceride (1-18:0, 2-18:1) [endoplasmic reticulum membrane] + phosphatidylcholine (1-16:0, 2-18:1) [endoplasmic reticulum membrane] + 6048.08 prot_pool [cytoplasm] => triglyceride (1-18:0, 2-18:1, 3-18:1) [endoplasmic reticulum membrane] + 1-acylglycerophosphocholine (16:0) [endoplasmic reticulum membrane]. PC (1-16:0, 2-18:1) diacylglycerol (1-18:0, 2-18:1) acyltransferase, ER membrane (EC 2.3.1.158), encoded by LRO1.
- triglyceride (1-18:0, 2-18:1, 3-18:1) [endoplasmic reticulum membrane] => triglyceride (1-18:0, 2-18:1, 3-18:1) [lipid particle]. TAG (1-18:0, 2-18:1, 3-18:1) transport, ER membrane-lipid particle, no gene assigned.
- triglyceride (1-18:0, 2-18:1, 3-18:1) [lipid particle] + H2O [lipid particle] + 2.31972 prot_pool [cytoplasm] => H+ [lipid particle] + oleate [lipid particle] + diglyceride (1-18:0, 2-18:1) [lipid particle]. TAG lipase (1-18:0, 2-18:1, 3-18:1), lipid particle (EC 3.1.1.-, 3.1.1.3), encoded by TGL4.
- triglyceride (1-18:0, 2-18:1, 3-18:1) [lipid particle] + H2O [lipid particle] + 1.66244 prot_pool [cytoplasm] => H+ [lipid particle] + oleate [lipid particle] + diglyceride (1-18:0, 2-18:1) [lipid particle]. TAG lipase (1-18:0, 2-18:1, 3-18:1), lipid particle (EC 3.1.1.-, 3.1.1.3), encoded by TGL3.
- triglyceride (1-18:0, 2-18:1, 3-18:1) [lipid particle] + H2O [lipid particle] + 1.91319 prot_pool [cytoplasm] => H+ [lipid particle] + oleate [lipid particle] + diglyceride (1-18:0, 2-18:1) [lipid particle]. TAG lipase (1-18:0, 2-18:1, 3-18:1), lipid particle (EC 3.1.1.-, 3.1.1.3), encoded by TGL5.
- triglyceride (1-18:0, 2-18:1, 3-18:1) [lipid particle] => triglyceride (1-18:0, 2-18:1, 3-18:1) [endoplasmic reticulum membrane]. TAG (1-18:0, 2-18:1, 3-18:1) transport, ER membrane-lipid particle (reversible), no gene assigned.
- triglyceride (1-18:0, 2-18:1, 3-18:1) [endoplasmic reticulum membrane] => 0.887465 triglyceride backbone [endoplasmic reticulum membrane] + 0.284483 C18:0 chain [cytoplasm] + 0.564934 C18:1 chain [cytoplasm]. triglyceride (1-18:0, 2-18:1, 3-18:1) [endoplasmic reticulum membrane] SLIME rxn, no gene assigned.
- diglyceride (1-18:0, 2-18:1) [endoplasmic reticulum membrane] + phosphatidylcholine (1-16:1, 2-18:1) [endoplasmic reticulum membrane] + 6048.08 prot_pool [cytoplasm] => triglyceride (1-18:0, 2-18:1, 3-18:1) [endoplasmic reticulum membrane] + 1-acylglycerophosphocholine (16:1) [endoplasmic reticulum membrane]. PC (1-16:1, 2-18:1) diacylglycerol (1-18:0, 2-18:1) acyltransferase, ER membrane (EC 2.3.1.158), encoded by LRO1.
- diglyceride (1-18:0, 2-18:1) [endoplasmic reticulum membrane] + phosphatidylcholine (1-18:0, 2-18:1) [endoplasmic reticulum membrane] + 6048.08 prot_pool [cytoplasm] => triglyceride (1-18:0, 2-18:1, 3-18:1) [endoplasmic reticulum membrane] + 1-acylglycerophosphocholine (18:0) [endoplasmic reticulum membrane]. PC (1-18:0, 2-18:1) diacylglycerol (1-18:0, 2-18:1) acyltransferase, ER membrane (EC 2.3.1.158), encoded by LRO1.
- diglyceride (1-18:0, 2-18:1) [endoplasmic reticulum membrane] + phosphatidylcholine (1-18:1, 2-18:1) [endoplasmic reticulum membrane] + 6048.08 prot_pool [cytoplasm] => triglyceride (1-18:0, 2-18:1, 3-18:1) [endoplasmic reticulum membrane] + 1-acylglycerophosphocholine (18:1) [endoplasmic reticulum membrane]. PC (1-18:1, 2-18:1) diacylglycerol (1-18:0, 2-18:1) acyltransferase, ER membrane (EC 2.3.1.158), encoded by LRO1.
- diglyceride (1-18:0, 2-18:1) [endoplasmic reticulum membrane] => diglyceride (1-18:0, 2-18:1) [cytoplasm]. diglyceride (1-18:0, 2-18:1) transport, cytoplasm-ER membrane (reversible), no gene assigned.
- diglyceride (1-18:0, 2-18:1) [cytoplasm] => diglyceride (1-18:0, 2-18:1) [lipid particle]. diglyceride (1-18:0, 2-18:1) transport, cytoplasm-lipid particle, no gene assigned.
- diglyceride (1-18:0, 2-18:1) [cytoplasm] => diglyceride (1-18:0, 2-18:1) [nucleus]. diglyceride (1-18:0, 2-18:1) transport, nucleus-cytoplasm (reversible), no gene assigned.
- diglyceride (1-18:0, 2-18:1) [nucleus] => diglyceride (1-18:0, 2-18:1) [cytoplasm]. diglyceride (1-18:0, 2-18:1) transport, nucleus-cytoplasm, no gene assigned.
- diglyceride (1-18:0, 2-18:1) [endoplasmic reticulum membrane] => diglyceride (1-18:0, 2-18:1) [Golgi membrane]. diglyceride (1-18:0, 2-18:1) transport, ER membrane-Golgi membrane, no gene assigned.
- diglyceride (1-18:0, 2-18:1) [endoplasmic reticulum membrane] => 0.623014 diglyceride backbone [endoplasmic reticulum membrane] + 0.284483 C18:0 chain [cytoplasm] + 0.282467 C18:1 chain [cytoplasm]. diglyceride (1-18:0, 2-18:1) [endoplasmic reticulum membrane] SLIME rxn, no gene assigned.
- phosphatidate (1-18:0, 2-18:1) [Golgi membrane] => phosphatidate (1-18:0, 2-18:1) [endoplasmic reticulum membrane]. phosphatidate (1-18:0, 2-18:1) transport, ER membrane-Golgi membrane (reversible), no gene assigned.
- phosphatidate (1-18:0, 2-18:1) [endoplasmic reticulum membrane] => phosphatidate (1-18:0, 2-18:1) [vacuolar membrane]. phosphatidate (1-18:0, 2-18:1) transport, ER membrane-vacuolar membrane, no gene assigned.
- H2O [vacuolar membrane] + phosphatidate (1-18:0, 2-18:1) [vacuolar membrane] + 0.0963013 prot_pool [cytoplasm] => phosphate [vacuolar membrane] + diglyceride (1-18:0, 2-18:1) [vacuolar membrane] + 2 H+ [vacuolar membrane]. PA phosphatase (1-18:0, 2-18:1), vacuolar membrane (EC 3.1.3.4, 3.1.3.81), encoded by DPP1.
- phosphatidate (1-18:0, 2-18:1) [vacuolar membrane] => phosphatidate (1-18:0, 2-18:1) [endoplasmic reticulum membrane]. phosphatidate (1-18:0, 2-18:1) transport, ER membrane-vacuolar membrane (reversible), no gene assigned.
- phosphatidate (1-18:0, 2-18:1) [endoplasmic reticulum membrane] => phosphatidate (1-18:0, 2-18:1) [cell envelope]. phosphatidate (1-18:0, 2-18:1) transport, cell envelope-ER membrane (reversible), no gene assigned.
- phosphatidate (1-18:0, 2-18:1) [cell envelope] => phosphatidate (1-18:0, 2-18:1) [endoplasmic reticulum membrane]. phosphatidate (1-18:0, 2-18:1) transport, cell envelope-ER membrane, no gene assigned.
- phosphatidate (1-18:0, 2-18:1) [endoplasmic reticulum membrane] => 0.702993 phosphatidate backbone [endoplasmic reticulum membrane] + 0.284483 C18:0 chain [cytoplasm] + 0.282467 C18:1 chain [cytoplasm]. phosphatidate (1-18:0, 2-18:1) [endoplasmic reticulum membrane] SLIME rxn, no gene assigned.
- CTP [endoplasmic reticulum membrane] => CTP [cytoplasm]. CTP transport, cytoplasm-ER membrane (reversible), no gene assigned.
- CMP [mitochondrion] + CTP [cytoplasm] + H+ [cytoplasm] + 0.950813 prot_pool [cytoplasm] => CMP [cytoplasm] + CTP [mitochondrion] + H+ [mitochondrion]. CTP transport, encoded by RIM2.
- CMP [mitochondrion] + CTP [cytoplasm] + 2 H+ [cytoplasm] + 0.950813 prot_pool [cytoplasm] => CMP [cytoplasm] + CTP [mitochondrion] + 2 H+ [mitochondrion]. CTP/CMP antiport, encoded by RIM2.
- CTP [cytoplasm] => CTP [endoplasmic reticulum membrane]. CTP transport, cytoplasm-ER membrane, no gene assigned.
- CDP-diacylglycerol (1-18:0, 2-18:1) [endoplasmic reticulum membrane] + L-serine [endoplasmic reticulum membrane] + 0.0263291 prot_pool [cytoplasm] => 2 H+ [endoplasmic reticulum membrane] + CMP [endoplasmic reticulum membrane] + phosphatidyl-L-serine (1-18:0, 2-18:1) [endoplasmic reticulum membrane]. PS synthase (1-18:0, 2-18:1), ER membrane (EC 2.7.8.8), encoded by CHO1.
- phosphatidyl-L-serine (1-18:0, 2-18:1) [endoplasmic reticulum membrane] => phosphatidyl-L-serine (1-18:0, 2-18:1) [mitochondrial membrane]. phosphatidyl-L-serine (1-18:0, 2-18:1) transport, ER membrane-mitochondrial membrane, no gene assigned.
- phosphatidyl-L-serine (1-18:0, 2-18:1) [mitochondrial membrane] + 0.042875 prot_pool [cytoplasm] => carbon dioxide [mitochondrial membrane] + phosphatidylethanolamine (1-18:0, 2-18:1) [mitochondrial membrane]. PS decarboxylase (1-18:0, 2-18:1), mitochondrial membrane (EC 4.1.1.65), encoded by PSD1.
- phosphatidylethanolamine (1-18:0, 2-18:1) [mitochondrial membrane] => phosphatidylethanolamine (1-18:0, 2-18:1) [endoplasmic reticulum membrane]. phosphatidylethanolamine (1-18:0, 2-18:1) transport, mitochondrial membrane-ER membrane, no gene assigned.
- phosphatidylethanolamine (1-18:0, 2-18:1) [endoplasmic reticulum membrane] => phosphatidylethanolamine (1-18:0, 2-18:1) [lipid particle]. phosphatidylethanolamine (1-18:0, 2-18:1) transport, ER membrane-lipid particle, no gene assigned.
- phosphatidylethanolamine (1-18:0, 2-18:1) [endoplasmic reticulum membrane] => phosphatidylethanolamine (1-18:0, 2-18:1) [mitochondrial membrane]. phosphatidylethanolamine (1-18:0, 2-18:1) transport, mitochondrial membrane-ER membrane (reversible), no gene assigned.
- phosphatidylethanolamine (1-18:0, 2-18:1) [endoplasmic reticulum membrane] + 0.137339 prot_pool [cytoplasm] => phosphatidylethanolamine (1-18:0, 2-18:1) [Golgi membrane]. phosphatidylethanolamine (1-18:0, 2-18:1) transport, Golgi membrane-ER membrane (reversible), encoded by DRS2.
- phosphatidylethanolamine (1-18:0, 2-18:1) [Golgi membrane] + 0.137339 prot_pool [cytoplasm] => phosphatidylethanolamine (1-18:0, 2-18:1) [endoplasmic reticulum membrane]. phosphatidylethanolamine (1-18:0, 2-18:1) transport, Golgi membrane-ER membrane, encoded by DRS2.
- phosphatidylethanolamine (1-18:0, 2-18:1) [endoplasmic reticulum membrane] => phosphatidylethanolamine (1-18:0, 2-18:1) [vacuolar membrane]. phosphatidylethanolamine (1-18:0, 2-18:1) transport, vacuolar membrane-ER membrane (reversible), no gene assigned.
- phosphatidylethanolamine (1-18:0, 2-18:1) [vacuolar membrane] => phosphatidylethanolamine (1-18:0, 2-18:1) [endoplasmic reticulum membrane]. phosphatidylethanolamine (1-18:0, 2-18:1) transport, vacuolar membrane-ER membrane, no gene assigned.
- phosphatidylethanolamine (1-18:0, 2-18:1) [endoplasmic reticulum membrane] + 0.137339 prot_pool [cytoplasm] => phosphatidylethanolamine (1-18:0, 2-18:1) [cell envelope]. phosphatidylethanolamine (1-18:0, 2-18:1) transport, ER membrane-cell envelope, encoded by DRS2.
- H2O [cell envelope] + phosphatidylethanolamine (1-18:0, 2-18:1) [cell envelope] + 0.0197454 prot_pool [cytoplasm] => H+ [cell envelope] + oleate [cell envelope] + 1-acylglycerophosphoethanolamine (18:0) [cell envelope]. PE phospholipase B (1-18:0, 2-18:1), cell envelope (EC 3.1.1.5), encoded by PLB2.
- H2O [cell envelope] + 1-acylglycerophosphoethanolamine (18:0) [cell envelope] + 0.0197454 prot_pool [cytoplasm] => H+ [cell envelope] + stearate [cell envelope] + sn-glycero-3-phosphoethanolamine [cell envelope]. LPE phospholipase B (18:0), cell envelope (EC 3.1.1.5), encoded by PLB2.
- H2O [cell envelope] + 1-acylglycerophosphoethanolamine (18:0) [cell envelope] + 0.0187541 prot_pool [cytoplasm] => H+ [cell envelope] + stearate [cell envelope] + sn-glycero-3-phosphoethanolamine [cell envelope]. LPE phospholipase B (18:0), cell envelope (EC 3.1.1.5), encoded by PLB1.
- H2O [cell envelope] + phosphatidylethanolamine (1-18:0, 2-18:1) [cell envelope] + 0.0187541 prot_pool [cytoplasm] => H+ [cell envelope] + oleate [cell envelope] + 1-acylglycerophosphoethanolamine (18:0) [cell envelope]. PE phospholipase B (1-18:0, 2-18:1), cell envelope (EC 3.1.1.5), encoded by PLB1.
- phosphatidylethanolamine (1-18:0, 2-18:1) [cell envelope] + 0.137339 prot_pool [cytoplasm] => phosphatidylethanolamine (1-18:0, 2-18:1) [endoplasmic reticulum membrane]. phosphatidylethanolamine (1-18:0, 2-18:1) transport, ER membrane-cell envelope (reversible), encoded by DRS2.
- phosphatidylethanolamine (1-18:0, 2-18:1) [endoplasmic reticulum membrane] => 0.746062 phosphatidylethanolamine backbone [endoplasmic reticulum membrane] + 0.284483 C18:0 chain [cytoplasm] + 0.282467 C18:1 chain [cytoplasm]. phosphatidylethanolamine (1-18:0, 2-18:1) [endoplasmic reticulum membrane] SLIME rxn, no gene assigned.
- phosphatidylethanolamine backbone [endoplasmic reticulum membrane] => phosphatidylethanolamine backbone [cytoplasm]. phosphatidylethanolamine transport, ER membrane-cytoplasm, no gene assigned.
- phosphatidylethanolamine backbone [cytoplasm] => phosphatidylethanolamine backbone [endoplasmic reticulum membrane]. phosphatidylethanolamine transport, ER membrane-cytoplasm (reversible), no gene assigned.
- phosphatidyl-L-serine (1-18:0, 2-18:1) [mitochondrial membrane] => phosphatidyl-L-serine (1-18:0, 2-18:1) [endoplasmic reticulum membrane]. phosphatidyl-L-serine (1-18:0, 2-18:1) transport, ER membrane-mitochondrial membrane (reversible), no gene assigned.
- phosphatidyl-L-serine (1-18:0, 2-18:1) [endoplasmic reticulum membrane] + 0.116308 prot_pool [cytoplasm] => phosphatidyl-L-serine (1-18:0, 2-18:1) [Golgi membrane]. phosphatidyl-L-serine (1-18:0, 2-18:1) transport, ER membrane-Golgi membrane, encoded by NEO1.
- phosphatidyl-L-serine (1-18:0, 2-18:1) [Golgi membrane] + 0.0985341 prot_pool [cytoplasm] => carbon dioxide [Golgi membrane] + phosphatidylethanolamine (1-18:0, 2-18:1) [Golgi membrane]. PS decarboxylase (1-18:0, 2-18:1), Golgi membrane (EC 4.1.1.65), encoded by PSD2.
- phosphatidyl-L-serine (1-18:0, 2-18:1) [Golgi membrane] + 0.116308 prot_pool [cytoplasm] => phosphatidyl-L-serine (1-18:0, 2-18:1) [endoplasmic reticulum membrane]. phosphatidyl-L-serine (1-18:0, 2-18:1) transport, ER membrane-Golgi membrane (reversible), encoded by NEO1.
- phosphatidyl-L-serine (1-18:0, 2-18:1) [endoplasmic reticulum membrane] + 0.168202 prot_pool [cytoplasm] => phosphatidyl-L-serine (1-18:0, 2-18:1) [Golgi membrane]. phosphatidyl-L-serine (1-18:0, 2-18:1) transport, ER membrane-Golgi membrane, encoded by DNF3.
- phosphatidyl-L-serine (1-18:0, 2-18:1) [Golgi membrane] + 0.168202 prot_pool [cytoplasm] => phosphatidyl-L-serine (1-18:0, 2-18:1) [endoplasmic reticulum membrane]. phosphatidyl-L-serine (1-18:0, 2-18:1) transport, ER membrane-Golgi membrane (reversible), encoded by DNF3.
- phosphatidyl-L-serine (1-18:0, 2-18:1) [endoplasmic reticulum membrane] => phosphatidyl-L-serine (1-18:0, 2-18:1) [vacuolar membrane]. phosphatidyl-L-serine (1-18:0, 2-18:1) transport, ER membrane-vacuolar membrane, no gene assigned.
- phosphatidyl-L-serine (1-18:0, 2-18:1) [vacuolar membrane] + 0.0985341 prot_pool [cytoplasm] => carbon dioxide [vacuolar membrane] + phosphatidylethanolamine (1-18:0, 2-18:1) [vacuolar membrane]. PS decarboxylase (1-18:0, 2-18:1), vacuolar membrane (EC 4.1.1.65), encoded by PSD2.
- phosphatidyl-L-serine (1-18:0, 2-18:1) [vacuolar membrane] => phosphatidyl-L-serine (1-18:0, 2-18:1) [endoplasmic reticulum membrane]. phosphatidyl-L-serine (1-18:0, 2-18:1) transport, ER membrane-vacuolar membrane (reversible), no gene assigned.
- phosphatidyl-L-serine (1-18:0, 2-18:1) [endoplasmic reticulum membrane] + 0.116308 prot_pool [cytoplasm] => phosphatidyl-L-serine (1-18:0, 2-18:1) [cell envelope]. phosphatidyl-L-serine (1-18:0, 2-18:1) transport, ER membrane-cell envelope, encoded by NEO1.
- H2O [cell envelope] + phosphatidyl-L-serine (1-18:0, 2-18:1) [cell envelope] + 0.0197454 prot_pool [cytoplasm] => H+ [cell envelope] + oleate [cell envelope] + 1-acylglycerophosphoserine (18:0) [cell envelope]. PS phospholipase B (1-18:0, 2-18:1), cell envelope (EC 3.1.1.5), encoded by PLB2.
- H2O [cell envelope] + 1-acylglycerophosphoserine (18:0) [cell envelope] + 0.0197454 prot_pool [cytoplasm] => H+ [cell envelope] + stearate [cell envelope] + sn-glycero-3-phosphoserine [cell envelope]. LPS phospholipase B (18:0), cell envelope (EC 3.1.1.5), encoded by PLB2.
- H2O [cell envelope] + 1-acylglycerophosphoserine (18:0) [cell envelope] + 0.0196465 prot_pool [cytoplasm] => H+ [cell envelope] + stearate [cell envelope] + sn-glycero-3-phosphoserine [cell envelope]. LPS phospholipase B (18:0), cell envelope (EC 3.1.1.5), encoded by PLB3.
- H2O [cell envelope] + phosphatidyl-L-serine (1-18:0, 2-18:1) [cell envelope] + 0.0196465 prot_pool [cytoplasm] => H+ [cell envelope] + oleate [cell envelope] + 1-acylglycerophosphoserine (18:0) [cell envelope]. PS phospholipase B (1-18:0, 2-18:1), cell envelope (EC 3.1.1.5), encoded by PLB3.
- phosphatidyl-L-serine (1-18:0, 2-18:1) [cell envelope] + 0.116308 prot_pool [cytoplasm] => phosphatidyl-L-serine (1-18:0, 2-18:1) [endoplasmic reticulum membrane]. phosphatidyl-L-serine (1-18:0, 2-18:1) transport, ER membrane-cell envelope (reversible), encoded by NEO1.
- phosphatidyl-L-serine (1-18:0, 2-18:1) [endoplasmic reticulum membrane] => 0.790072 phosphatidyl-L-serine backbone [endoplasmic reticulum membrane] + 0.284483 C18:0 chain [cytoplasm] + 0.282467 C18:1 chain [cytoplasm]. phosphatidyl-L-serine (1-18:0, 2-18:1) [endoplasmic reticulum membrane] SLIME rxn, no gene assigned.
- phosphatidyl-L-serine backbone [endoplasmic reticulum membrane] => phosphatidyl-L-serine backbone [cytoplasm]. phosphatidyl-L-serine transport, ER membrane-cytoplasm, no gene assigned.
- phosphatidyl-L-serine backbone [cytoplasm] => phosphatidyl-L-serine backbone [endoplasmic reticulum membrane]. phosphatidyl-L-serine transport, ER membrane-cytoplasm (reversible), no gene assigned.
- CDP-diacylglycerol (1-18:0, 2-18:1) [endoplasmic reticulum membrane] + myo-inositol [endoplasmic reticulum membrane] + 15.2108 prot_pool [cytoplasm] => 2 H+ [endoplasmic reticulum membrane] + CMP [endoplasmic reticulum membrane] + 1-phosphatidyl-1D-myo-inositol (1-18:0, 2-18:1) [endoplasmic reticulum membrane]. PI synthase (1-18:0, 2-18:1), ER membrane (EC 2.7.8.11), encoded by PIS1.
- coenzyme A [endoplasmic reticulum membrane] + 1-phosphatidyl-1D-myo-inositol (1-18:0, 2-18:1) [endoplasmic reticulum membrane] + 1.78553 prot_pool [cytoplasm] => stearoyl-CoA [endoplasmic reticulum membrane] + sn-2-acyl-1-lysophosphatidylinositol (18:1) [endoplasmic reticulum membrane]. lysoPI acyltransferase (1-18:0, 2-18:1), ER membrane (reversible) (EC 2.3.-.-), encoded by CST26.
- 2 H+ [endoplasmic reticulum membrane] + stearoyl-CoA [endoplasmic reticulum membrane] + dihydroxyacetone phosphate [endoplasmic reticulum membrane] + 253.102 prot_pool [cytoplasm] => coenzyme A [endoplasmic reticulum membrane] + acylglycerone phosphate (18:0) [endoplasmic reticulum membrane]. dihydroxyacetone phosphate acyltransferase (18:0), ER membrane (EC 2.3.1.15, 2.3.1.42), encoded by GPT2.
- H+ [endoplasmic reticulum membrane] + NADPH [endoplasmic reticulum membrane] + acylglycerone phosphate (18:0) [endoplasmic reticulum membrane] + 0.09115 prot_pool [cytoplasm] => NADP(+) [endoplasmic reticulum membrane] + 1-acyl-sn-glycerol 3-phosphate (18:0) [endoplasmic reticulum membrane]. acyl dhap reductase (18:0), ER membrane (EC 1.1.1.101), encoded by AYR1.
- oleoyl-CoA [endoplasmic reticulum membrane] + 1-acyl-sn-glycerol 3-phosphate (18:0) [endoplasmic reticulum membrane] + 0.278905 prot_pool [cytoplasm] => coenzyme A [endoplasmic reticulum membrane] + phosphatidate (1-18:0, 2-18:1) [endoplasmic reticulum membrane]. 1-acyl-sn-glycerol-3-phosphate acyltransferase (1-18:0, 2-18:1), ER membrane (EC 2.3.1.23, 2.3.1.51), encoded by SLC1.
- oleoyl-CoA [endoplasmic reticulum membrane] + 1-acyl-sn-glycerol 3-phosphate (18:0) [endoplasmic reticulum membrane] + 0.594469 prot_pool [cytoplasm] => coenzyme A [endoplasmic reticulum membrane] + phosphatidate (1-18:0, 2-18:1) [endoplasmic reticulum membrane]. 1-acyl-sn-glycerol-3-phosphate acyltransferase (1-18:0, 2-18:1), ER membrane (EC 2.3.1.23, 2.3.1.51), encoded by ALE1.
- stearoyl-CoA [endoplasmic reticulum membrane] + sn-2-acyl-1-lysophosphatidylinositol (16:1) [endoplasmic reticulum membrane] + 2.77683 prot_pool [cytoplasm] => coenzyme A [endoplasmic reticulum membrane] + 1-phosphatidyl-1D-myo-inositol (1-18:0, 2-16:1) [endoplasmic reticulum membrane]. lysoPI acyltransferase (1-18:0, 2-16:1), ER membrane (EC 2.3.-.-), encoded by CST26.
- coenzyme A [endoplasmic reticulum membrane] + 1-phosphatidyl-1D-myo-inositol (1-18:0, 2-16:1) [endoplasmic reticulum membrane] + 1.78553 prot_pool [cytoplasm] => stearoyl-CoA [endoplasmic reticulum membrane] + sn-2-acyl-1-lysophosphatidylinositol (16:1) [endoplasmic reticulum membrane]. lysoPI acyltransferase (1-18:0, 2-16:1), ER membrane (reversible) (EC 2.3.-.-), encoded by CST26.
- stearoyl-CoA [endoplasmic reticulum membrane] + sn-2-acyl-1-lysophosphatidylinositol (18:1) [endoplasmic reticulum membrane] + 3.03805 prot_pool [cytoplasm] => coenzyme A [endoplasmic reticulum membrane] + 1-phosphatidyl-1D-myo-inositol (1-18:0, 2-18:1) [endoplasmic reticulum membrane]. lysoPI acyltransferase (1-18:0, 2-18:1), ER membrane (EC 2.3.-.-), encoded by CST26.
- 1-phosphatidyl-1D-myo-inositol (1-18:0, 2-18:1) [endoplasmic reticulum membrane] => 1-phosphatidyl-1D-myo-inositol (1-18:0, 2-18:1) [cytoplasm]. 1-phosphatidyl-1D-myo-inositol (1-18:0, 2-18:1) transport, cytoplasm-ER membrane (reversible), no gene assigned.
- 1-phosphatidyl-1D-myo-inositol (1-18:0, 2-18:1) [cytoplasm] => 1-phosphatidyl-1D-myo-inositol (1-18:0, 2-18:1) [endoplasmic reticulum membrane]. 1-phosphatidyl-1D-myo-inositol (1-18:0, 2-18:1) transport, cytoplasm-ER membrane, no gene assigned.
- 1-phosphatidyl-1D-myo-inositol (1-18:0, 2-18:1) [endoplasmic reticulum membrane] => 1-phosphatidyl-1D-myo-inositol (1-18:0, 2-18:1) [Golgi membrane]. 1-phosphatidyl-1D-myo-inositol (1-18:0, 2-18:1) transport, ER membrane-Golgi membrane, no gene assigned.
- H+ [Golgi membrane] + ATP [Golgi membrane] + 1-phosphatidyl-1D-myo-inositol (1-18:0, 2-18:1) [Golgi membrane] + 14.2333 prot_pool [cytoplasm] => ADP [Golgi membrane] + 1-phosphatidyl-1D-myo-inositol 4-phosphate (1-18:0, 2-18:1) [Golgi membrane]. phosphatidylinositol 4-kinase (1-18:0, 2-18:1), Golgi membrane (EC 2.7.1.67), encoded by FRQ1 and PIK1.
- H2O [Golgi membrane] + 1-phosphatidyl-1D-myo-inositol 4-phosphate (1-18:0, 2-18:1) [Golgi membrane] + 7.56694 prot_pool [cytoplasm] => phosphate [Golgi membrane] + 2 H+ [Golgi membrane] + 1-phosphatidyl-1D-myo-inositol (1-18:0, 2-18:1) [Golgi membrane]. PI 4-P phosphatase (1-18:0, 2-18:1), Golgi membrane (EC 3.1.3.-), encoded by SAC1.
- mannosylinositol phosphorylceramide A (C24) [Golgi] + 1-phosphatidyl-1D-myo-inositol (1-18:0, 2-18:1) [Golgi membrane] + 1.59344 prot_pool [cytoplasm] => inositol phosphomannosylinositol phosphoceramide A (C24) [Golgi] + diglyceride (1-18:0, 2-18:1) [Golgi membrane]. inositolphosphotransferase (PI (1-18:0, 2-18:1) MIPC-A (C24)) (EC 2.-.-.-), encoded by IPT1.
- inositol phosphomannosylinositol phosphoceramide A (C24) [Golgi] => 1.29853 inositol phosphomannosylinositol phosphoceramide backbone [Golgi] + 0.284483 C18:0 chain [cytoplasm] + 0.368644 C24:0 chain [cytoplasm]. inositol phosphomannosylinositol phosphoceramide A (C24) [Golgi] SLIME rxn, no gene assigned.
- inositol phosphomannosylinositol phosphoceramide A (C24) [Golgi] => inositol phosphomannosylinositol phosphoceramide A (C24) [endoplasmic reticulum]. M(IP)2C transport, no gene assigned.